Retinol metabolism in Lacticaseibacillus rhamnosus
Subsystem of Lactobacillus rhamnosus strain ASCC 3029 (Tjmoutinho/Lactobacillus), a genome-scale metabolic model of Lacticaseibacillus rhamnosus. It holds 4 reactions and 3 genes.
The model file names no subsystems; reactions are grouped by the subsystem or pathway that their identifiers have in BiGG, VMH, KEGG or MetaCyc, so a group may be only a fragment of its pathway.

1. Palmitoyl-CoA:retinol O-acyltransferase, EC 2.3.1.76
   Palmitoyl-CoA + Retinol <=> CoA + Retinol palmitate  (cytosol)
   Genes: 47715_._210_._peg_._1531

2. Acyl-CoA:retinol O-acyltransferase, EC 2.3.1.76
   Retinol + Acyl-CoA <=> CoA + H+ + Retinyl ester  (cytosol)
   Genes: 47715_._210_._peg_._1531

3. Retinol:NAD+ oxidoreductase, EC 1.1.1.1, 1.1.1.105
   NAD + Retinol <=> NADH + H+ + Retinal  (cytosol)
   Genes: 47715_._210_._peg_._1888 or 47715_._210_._peg_._570

4. Palmitoyl-CoA:retinol O-acyltransferase, EC 2.3.1.76
   Palmitoyl-CoA + 11-cis-Retinol <=> CoA + 11-cis-Retinyl palmitate  (cytosol)
   Genes: 47715_._210_._peg_._1531